Biosynthesis of secondary metabolites - Eggerthella sp. YY7918 (part 1 of 2)
KEGG pathway eyy01110
Organism: Eggerthella sp. YY7918 (Prokaryotes > Bacteria > Actinomycetota > Eggerthella)
Derived from the reference map by orthology, which does not show that the pathway is active here.
Class: Pathway map

Valine/isoleucine biosynthesis, pyruvate => valine / 2-oxobutanoate => isoleucine (module M00019, complete in this genome):
(1) Pyruvate <=> (S)-2-Acetolactate. (S)-2-Acetolactate + CO2 <=> 2 Pyruvate (R00226, EC 2.2.1.6). Catalysed by acetolactate synthase I/II/III large subunit: IlvB (EGYY_16550), EGYY_18330; acetolactate synthase I/III small subunit: EGYY_18320.
(2) (S)-2-Acetolactate <=> 3-Hydroxy-3-methyl-2-oxobutanoic acid (R05071, EC 1.1.1.86). Catalysed by ketol-acid reductoisomerase: IlvC (EGYY_18310).
(3) 3-Hydroxy-3-methyl-2-oxobutanoic acid <=> (R)-2,3-Dihydroxy-3-methylbutanoate. (R)-2,3-Dihydroxy-3-methylbutanoate + NADP+ <=> 3-Hydroxy-3-methyl-2-oxobutanoic acid + NADPH + H+ (R04440, EC 1.1.1.86). Catalysed by ketol-acid reductoisomerase: IlvC.
  Alternative to steps 2-3: (S)-2-Acetolactate => (R)-2,3-Dihydroxy-3-methylbutanoate. (R)-2,3-Dihydroxy-3-methylbutanoate + NADP+ <=> (S)-2-Acetolactate + NADPH + H+ (R04439, EC 1.1.1.86). Catalysed by ketol-acid reductoisomerase: IlvC.
(4) (R)-2,3-Dihydroxy-3-methylbutanoate <=> 3-Methyl-2-oxobutanoic acid. (R)-2,3-Dihydroxy-3-methylbutanoate <=> 3-Methyl-2-oxobutanoic acid + H2O (R04441, EC 4.2.1.9). Catalysed by dihydroxy-acid dehydratase: EGYY_18340.
(5) 3-Methyl-2-oxobutanoic acid <=> L-Valine. L-Valine + 2-Oxoglutarate <=> 3-Methyl-2-oxobutanoic acid + L-Glutamate (R01214, EC 2.6.1.42). Catalysed by branched-chain amino acid aminotransferase: IlvE (EGYY_23670).
(6) New starting compound: 2-Oxobutanoate <=> (S)-2-Aceto-2-hydroxybutanoate. Pyruvate + 2-Oxobutanoate <=> (S)-2-Aceto-2-hydroxybutanoate + CO2 (R08648, EC 2.2.1.6). Catalysed by acetolactate synthase I/II/III large subunit: IlvB, EGYY_18330; acetolactate synthase I/III small subunit: EGYY_18320.
(7) (S)-2-Aceto-2-hydroxybutanoate <=> (R)-3-Hydroxy-3-methyl-2-oxopentanoate (R05069, EC 1.1.1.86). Catalysed by ketol-acid reductoisomerase: IlvC.
(8) (R)-3-Hydroxy-3-methyl-2-oxopentanoate <=> (R)-2,3-Dihydroxy-3-methylpentanoate. (R)-2,3-Dihydroxy-3-methylpentanoate + NADP+ <=> (R)-3-Hydroxy-3-methyl-2-oxopentanoate + NADPH + H+ (R05068, EC 1.1.1.86). Catalysed by ketol-acid reductoisomerase: IlvC.
(9) (R)-2,3-Dihydroxy-3-methylpentanoate <=> (S)-3-Methyl-2-oxopentanoic acid. (R)-2,3-Dihydroxy-3-methylpentanoate <=> (S)-3-Methyl-2-oxopentanoic acid + H2O (R05070, EC 4.2.1.9). Catalysed by dihydroxy-acid dehydratase: EGYY_18340.
(10) (S)-3-Methyl-2-oxopentanoic acid <=> L-Isoleucine. L-Isoleucine + 2-Oxoglutarate <=> (S)-3-Methyl-2-oxopentanoic acid + L-Glutamate (R02199, EC 2.6.1.42). Catalysed by branched-chain amino acid aminotransferase: IlvE.

Lysine biosynthesis, DAP aminotransferase pathway, aspartate => lysine (module M00527, complete in this genome):
(1) L-Aspartate <=> 4-Phospho-L-aspartate. ATP + L-Aspartate <=> ADP + 4-Phospho-L-aspartate (R00480, EC 2.7.2.4). Catalysed by aspartate kinase: LysC (EGYY_05620).
(2) 4-Phospho-L-aspartate <=> L-Aspartate 4-semialdehyde. L-Aspartate 4-semialdehyde + Orthophosphate + NADP+ <=> 4-Phospho-L-aspartate + NADPH + H+ (R02291, EC 1.2.1.11). Catalysed by aspartate-semialdehyde dehydrogenase: Asd (EGYY_05630).
(3) L-Aspartate 4-semialdehyde <=> (2S,4S)-4-Hydroxy-2,3,4,5-tetrahydrodipicolinate. L-Aspartate 4-semialdehyde + Pyruvate <=> (2S,4S)-4-Hydroxy-2,3,4,5-tetrahydrodipicolinate + H2O (R10147, EC 4.3.3.7). Catalysed by 4-hydroxy-tetrahydrodipicolinate synthase: EGYY_09970, DapA (EGYY_14210).
(4) (2S,4S)-4-Hydroxy-2,3,4,5-tetrahydrodipicolinate <=> 2,3,4,5-Tetrahydrodipicolinate. 2,3,4,5-Tetrahydrodipicolinate + NAD+ + H2O <=> (2S,4S)-4-Hydroxy-2,3,4,5-tetrahydrodipicolinate + NADH + H+ (R04198, EC 1.17.1.8). Catalysed by 4-hydroxy-tetrahydrodipicolinate reductase: DapB (EGYY_14220). Alternatively: 2,3,4,5-Tetrahydrodipicolinate + NADP+ + H2O <=> (2S,4S)-4-Hydroxy-2,3,4,5-tetrahydrodipicolinate + NADPH + H+ (R04199, EC 1.17.1.8). Catalysed by 4-hydroxy-tetrahydrodipicolinate reductase: DapB.
(5) 2,3,4,5-Tetrahydrodipicolinate <=> LL-2,6-Diaminoheptanedioate. LL-2,6-Diaminoheptanedioate + 2-Oxoglutarate <=> 2,3,4,5-Tetrahydrodipicolinate + L-Glutamate + H2O (R07613, EC 2.6.1.83). Catalysed by LL-diaminopimelate aminotransferase: AvtA (EGYY_20270).
(6) LL-2,6-Diaminoheptanedioate <=> meso-2,6-Diaminoheptanedioate (R02735, EC 5.1.1.7). Catalysed by diaminopimelate epimerase: DapF (EGYY_20260).
(7) meso-2,6-Diaminoheptanedioate <=> L-Lysine. meso-2,6-Diaminoheptanedioate <=> L-Lysine + CO2 (R00451, EC 4.1.1.20). Catalysed by diaminopimelate decarboxylase: EGYY_24160.

Threonine biosynthesis, aspartate => homoserine => threonine (module M00018, complete in this genome):
(1) L-Aspartate <=> 4-Phospho-L-aspartate. Reaction R00480 (LysC), as in step 1 of module M00527.
(2) 4-Phospho-L-aspartate <=> L-Aspartate 4-semialdehyde. Reaction R02291 (Asd), as in step 2 of module M00527.
(3) L-Aspartate 4-semialdehyde <=> L-Homoserine. L-Homoserine + NAD+ <=> L-Aspartate 4-semialdehyde + NADH + H+ (R01773, EC 1.1.1.3). Catalysed by homoserine dehydrogenase: ThrA (EGYY_24150). Alternatively: L-Homoserine + NADP+ <=> L-Aspartate 4-semialdehyde + NADPH + H+ (R01775, EC 1.1.1.3). Catalysed by homoserine dehydrogenase: ThrA.
(4) L-Homoserine <=> O-Phospho-L-homoserine. ATP + L-Homoserine <=> ADP + O-Phospho-L-homoserine (R01771, EC 2.7.1.39). Catalysed by phosphoserine / homoserine phosphotransferase: SerB (EGYY_05440).
(5) O-Phospho-L-homoserine <=> L-Threonine. O-Phospho-L-homoserine + H2O <=> L-Threonine + Orthophosphate (R01466, EC 4.2.3.1). Catalysed by threonine synthase: EGYY_22440.

Leucine biosynthesis, 2-oxoisovalerate => 2-oxoisocaproate (module M00432, complete in this genome):
(1) 3-Methyl-2-oxobutanoic acid + Acetyl-CoA <=> alpha-Isopropylmalate. alpha-Isopropylmalate + CoA <=> Acetyl-CoA + 3-Methyl-2-oxobutanoic acid + H2O (R01213, EC 2.3.3.13). Catalysed by 2-isopropylmalate synthase: LeuA (EGYY_18170), LeuA (EGYY_23660).
(2) alpha-Isopropylmalate <=> (2R,3S)-3-Isopropylmalate. alpha-Isopropylmalate <=> 2-Isopropylmaleate + H2O (R03968, EC 4.2.1.33). Catalysed by 3-isopropylmalate/(R)-2-methylmalate dehydratase large subunit: EGYY_22220; 3-isopropylmalate/(R)-2-methylmalate dehydratase small subunit: LeuD (EGYY_22210). Then: (2R,3S)-3-Isopropylmalate <=> 2-Isopropylmaleate + H2O (R04001, EC 4.2.1.33). Catalysed by 3-isopropylmalate/(R)-2-methylmalate dehydratase large subunit: EGYY_22220; 3-isopropylmalate/(R)-2-methylmalate dehydratase small subunit: LeuD.
(3) (2R,3S)-3-Isopropylmalate => 4-Methyl-2-oxopentanoate. (2R,3S)-3-Isopropylmalate + NAD+ <=> (2S)-2-Isopropyl-3-oxosuccinate + NADH + H+ (R04426, EC 1.1.1.85). Catalysed by 3-isopropylmalate dehydrogenase: LeuB (EGYY_22200). Then: 4-Methyl-2-oxopentanoate + CO2 <=> (2S)-2-Isopropyl-3-oxosuccinate (R01652). Non-enzymatic.

dTDP-L-Rha biosynthesis, Glc-1P => dTDP-L-Rha (module M00793, complete in this genome):
(1) D-Glucose 1-phosphate <=> dTDP-glucose. dTTP + D-Glucose 1-phosphate <=> Diphosphate + dTDP-glucose (R02328, EC 2.7.7.24). Catalysed by glucose-1-phosphate thymidylyltransferase: EGYY_09200.
(2) dTDP-glucose <=> dTDP-4-oxo-6-deoxy-D-glucose. dTDP-glucose <=> dTDP-4-oxo-6-deoxy-D-glucose + H2O (R06513, EC 4.2.1.46). Catalysed by dTDP-glucose 4,6-dehydratase: EGYY_09220.
(3) dTDP-4-oxo-6-deoxy-D-glucose <=> dTDP-4-dehydro-beta-L-rhamnose (R06514, EC 5.1.3.13). Catalysed by dTDP-4-dehydrorhamnose 3,5-epimerase: EGYY_09230.
(4) dTDP-4-dehydro-beta-L-rhamnose <=> dTDP-L-rhamnose. dTDP-L-rhamnose + NADP+ <=> dTDP-4-dehydro-beta-L-rhamnose + NADPH + H+ (R02777, EC 1.1.1.133). Catalysed by dTDP-4-dehydrorhamnose reductase: EGYY_09210.

Cysteine biosynthesis, serine => cysteine (module M00021, complete in this genome):
(1) L-Serine <=> O-Acetyl-L-serine. L-Serine + Acetyl-CoA <=> O-Acetyl-L-serine + CoA (R00586, EC 2.3.1.30). Catalysed by serine O-acetyltransferase: CysE (EGYY_07150), CysE (EGYY_07890).
(2) O-Acetyl-L-serine + Hydrogen sulfide <=> L-Cysteine. O-Acetyl-L-serine + Hydrogen sulfide <=> L-Cysteine + Acetate (R00897, EC 2.5.1.47). Catalysed by cysteine synthase: EGYY_04190, CysK (EGYY_29200).

Histidine biosynthesis, PRPP => histidine (module M00026, partly present):
(1) 5-Phospho-alpha-D-ribose 1-diphosphate <=> 1-(5-Phospho-D-ribosyl)-ATP. 1-(5-Phospho-D-ribosyl)-ATP + Diphosphate <=> ATP + 5-Phospho-alpha-D-ribose 1-diphosphate (R01071, EC 2.4.2.17). Catalysed by ATP phosphoribosyltransferase: EGYY_20090.
(2) 1-(5-Phospho-D-ribosyl)-ATP <=> Phosphoribosyl-AMP. 1-(5-Phospho-D-ribosyl)-ATP + H2O <=> Phosphoribosyl-AMP + Diphosphate (R04035, EC 3.6.1.31). Catalysed by phosphoribosyl-ATP pyrophosphohydrolase: HisI (EGYY_07380).
(3) Phosphoribosyl-AMP <=> 5-(5-Phospho-D-ribosylaminoformimino)-1-(5-phosphoribosyl)-imidazole-4-carboxamide. Phosphoribosyl-AMP + H2O <=> 5-(5-Phospho-D-ribosylaminoformimino)-1-(5-phosphoribosyl)-imidazole-4-carboxamide (R04037, EC 3.5.4.19). Catalysed by phosphoribosyl-AMP cyclohydrolase: HisI (EGYY_20020).
(4) 5-(5-Phospho-D-ribosylaminoformimino)-1-(5-phosphoribosyl)-imidazole-4-carboxamide <=> N-(5'-Phospho-D-1'-ribulosylformimino)-5-amino-1-(5''-phospho-D-ribosyl)-4-imidazolecarboxamide (R04640, EC 5.3.1.16). Catalysed by phosphoribosylformimino-5-aminoimidazole carboxamide ribotide isomerase: HisA (EGYY_20040).
(5) N-(5'-Phospho-D-1'-ribulosylformimino)-5-amino-1-(5''-phospho-D-ribosyl)-4-imidazolecarboxamide <=> D-erythro-1-(Imidazol-4-yl)glycerol 3-phosphate. N-(5'-Phospho-D-1'-ribulosylformimino)-5-amino-1-(5''-phospho-D-ribosyl)-4-imidazolecarboxamide + L-Glutamine <=> D-erythro-1-(Imidazol-4-yl)glycerol 3-phosphate + 1-(5'-Phosphoribosyl)-5-amino-4-imidazolecarboxamide + L-Glutamate (R04558, EC 4.3.2.10). Catalysed by imidazole glycerol-phosphate synthase subunit HisF: HisF (EGYY_20030).
(6) D-erythro-1-(Imidazol-4-yl)glycerol 3-phosphate <=> 3-(Imidazol-4-yl)-2-oxopropyl phosphate. D-erythro-1-(Imidazol-4-yl)glycerol 3-phosphate <=> 3-(Imidazol-4-yl)-2-oxopropyl phosphate + H2O (R03457, EC 4.2.1.19). Catalysed by imidazoleglycerol-phosphate dehydratase: EGYY_20050.
(7) 3-(Imidazol-4-yl)-2-oxopropyl phosphate <=> L-Histidinol phosphate. L-Histidinol phosphate + 2-Oxoglutarate <=> 3-(Imidazol-4-yl)-2-oxopropyl phosphate + L-Glutamate (R03243, EC 2.6.1.9). Catalysed by histidinol-phosphate aminotransferase: HisC (EGYY_20070).
(8) L-Histidinol phosphate <=> L-Histidinol. L-Histidinol phosphate + H2O <=> L-Histidinol + Orthophosphate (R03013, EC 3.1.3.15). Catalysed by histidinol-phosphatase (PHP family): HIS2 (EGYY_17530).
(9) L-Histidinol <=> L-Histidinal. L-Histidinol + NAD+ <=> L-Histidinal + NADH + H+ (R03012, EC 1.1.1.23). Catalysed by histidinol dehydrogenase: HisD (EGYY_20080).
(10) L-Histidinal <=> L-Histidine. L-Histidinal + H2O + NAD+ <=> L-Histidine + NADH + H+ (R01163, EC 1.1.1.23). Catalysed by histidinol dehydrogenase: HisD.

Menaquinone biosynthesis, chorismate (+ polyprenyl-PP) => menaquinol (module M00116, partly present):
(1) Chorismate <=> Isochorismate (R01717, EC 5.4.4.2). Catalysed by menaquinone-specific isochorismate synthase: MenF (EGYY_26930).
(2) Isochorismate <=> 2-Succinyl-5-enolpyruvyl-6-hydroxy-3-cyclohexene-1-carboxylate. Isochorismate + 2-Oxoglutarate <=> 2-Succinyl-5-enolpyruvyl-6-hydroxy-3-cyclohexene-1-carboxylate + CO2 (R08165, EC 2.2.1.9). Catalysed by 2-succinyl-5-enolpyruvyl-6-hydroxy-3-cyclohexene-1-carboxylate synthase: EGYY_26920.
(3) 2-Succinyl-5-enolpyruvyl-6-hydroxy-3-cyclohexene-1-carboxylate <=> (1R,6R)-6-Hydroxy-2-succinylcyclohexa-2,4-diene-1-carboxylate. 2-Succinyl-5-enolpyruvyl-6-hydroxy-3-cyclohexene-1-carboxylate <=> (1R,6R)-6-Hydroxy-2-succinylcyclohexa-2,4-diene-1-carboxylate + Pyruvate (R08166, EC 4.2.99.20). Catalysed by 2-succinyl-6-hydroxy-2,4-cyclohexadiene-1-carboxylate synthase: MhpC (EGYY_26910).
(4) (1R,6R)-6-Hydroxy-2-succinylcyclohexa-2,4-diene-1-carboxylate <=> 2-Succinylbenzoate. Reaction R04031. No gene is listed for this step.
(5) 2-Succinylbenzoate <=> 2-Succinylbenzoyl-CoA. ATP + 2-Succinylbenzoate + CoA <=> AMP + Diphosphate + 2-Succinylbenzoyl-CoA (R04030, EC 6.2.1.26). Catalysed by o-succinylbenzoate---CoA ligase: DgoA (EGYY_26880).
(6) 2-Succinylbenzoyl-CoA <=> 1,4-Dihydroxy-2-naphthoyl-CoA. 2-Succinylbenzoyl-CoA <=> 1,4-Dihydroxy-2-naphthoyl-CoA + H2O (R07263, EC 4.1.3.36). Catalysed by naphthoate synthase: MenB (EGYY_26890).
(7) 1,4-Dihydroxy-2-naphthoyl-CoA <=> 1,4-Dihydroxy-2-naphthoate. 1,4-Dihydroxy-2-naphthoyl-CoA + H2O <=> 1,4-Dihydroxy-2-naphthoate + CoA (R07262, EC 3.1.2.28). Catalysed by 1,4-dihydroxy-2-naphthoyl-CoA hydrolase: PaaI (EGYY_07590).
(8) 1,4-Dihydroxy-2-naphthoate + all-trans-Polyprenyl diphosphate <=> Demethylmenaquinol. all-trans-Polyprenyl diphosphate + 1,4-Dihydroxy-2-naphthoate <=> Demethylmenaquinol + Diphosphate + CO2 (R10757, EC 2.5.1.74). Catalysed by 1,4-dihydroxy-2-naphthoate polyprenyltransferase: EGYY_13910.
(9) Demethylmenaquinol <=> Menaquinol. Demethylmenaquinol + S-Adenosyl-L-methionine <=> Menaquinol + S-Adenosyl-L-homocysteine (R09736, EC 2.1.1.163). Catalysed by demethylmenaquinone methyltransferase / 2-methoxy-6-polyprenyl-1,4-benzoquinol methylase: UbiE (EGYY_26510).

C5 isoprenoid biosynthesis, non-mevalonate pathway (module M00096, partly present):
(1) D-Glyceraldehyde 3-phosphate + Pyruvate <=> 1-Deoxy-D-xylulose 5-phosphate. Pyruvate + D-Glyceraldehyde 3-phosphate <=> 1-Deoxy-D-xylulose 5-phosphate + CO2 (R05636, EC 2.2.1.7). Catalysed by 1-deoxy-D-xylulose-5-phosphate synthase: Dxs (EGYY_05920).
(2) 1-Deoxy-D-xylulose 5-phosphate <=> 2-C-Methyl-D-erythritol 4-phosphate. 2-C-Methyl-D-erythritol 4-phosphate + NADP+ <=> 1-Deoxy-D-xylulose 5-phosphate + NADPH + H+ (R05688, EC 1.1.1.267). Catalysed by 1-deoxy-D-xylulose-5-phosphate reductoisomerase: EGYY_06740.
(3) 2-C-Methyl-D-erythritol 4-phosphate <=> 4-(Cytidine 5'-diphospho)-2-C-methyl-D-erythritol. 2-C-Methyl-D-erythritol 4-phosphate + CTP <=> 4-(Cytidine 5'-diphospho)-2-C-methyl-D-erythritol + Diphosphate (R05633, EC 2.7.7.60). Catalysed by 2-C-methyl-D-erythritol 4-phosphate cytidylyltransferase: EGYY_07900.
(4) 4-(Cytidine 5'-diphospho)-2-C-methyl-D-erythritol <=> 2-Phospho-4-(cytidine 5'-diphospho)-2-C-methyl-D-erythritol. 4-(Cytidine 5'-diphospho)-2-C-methyl-D-erythritol + ATP <=> 2-Phospho-4-(cytidine 5'-diphospho)-2-C-methyl-D-erythritol + ADP (R05634, EC 2.7.1.148). Catalysed by 4-diphosphocytidyl-2-C-methyl-D-erythritol kinase: IspE (EGYY_27490).
(5) 2-Phospho-4-(cytidine 5'-diphospho)-2-C-methyl-D-erythritol <=> 2-C-Methyl-D-erythritol 2,4-cyclodiphosphate. 2-Phospho-4-(cytidine 5'-diphospho)-2-C-methyl-D-erythritol <=> 2-C-Methyl-D-erythritol 2,4-cyclodiphosphate + CMP (R05637, EC 4.6.1.12). Catalysed by 2-C-methyl-D-erythritol 2,4-cyclodiphosphate synthase: EGYY_07920.
(6) 2-C-Methyl-D-erythritol 2,4-cyclodiphosphate <=> 1-Hydroxy-2-methyl-2-butenyl 4-diphosphate. 2-C-Methyl-D-erythritol 2,4-cyclodiphosphate + 2 Reduced ferredoxin <=> 1-Hydroxy-2-methyl-2-butenyl 4-diphosphate + H2O + 2 Oxidized ferredoxin (R08689, EC 1.17.7.1). Catalysed by (E)-4-hydroxy-3-methylbut-2-enyl-diphosphate synthase: EGYY_06870. Alternatively: 1-Hydroxy-2-methyl-2-butenyl 4-diphosphate + H2O + Oxidized flavodoxin <=> 2-C-Methyl-D-erythritol 2,4-cyclodiphosphate + Reduced flavodoxin (R10859, EC 1.17.7.3). Catalysed by (E)-4-hydroxy-3-methylbut-2-enyl-diphosphate synthase: EGYY_06870.
(7) 1-Hydroxy-2-methyl-2-butenyl 4-diphosphate <=> Isopentenyl diphosphate. 1-Hydroxy-2-methyl-2-butenyl 4-diphosphate + 2 Reduced ferredoxin + 2 H+ <=> Isopentenyl diphosphate + 2 Oxidized ferredoxin + H2O (R05884, EC 1.17.7.4). Catalysed by 4-hydroxy-3-methylbut-2-en-1-yl diphosphate reductase: LytB (EGYY_17630).
(8) Isopentenyl diphosphate <=> Dimethylallyl diphosphate. Reaction R01123. No gene is listed for this step.

Shikimate pathway, phosphoenolpyruvate + erythrose-4P => chorismate (module M00022, partly present):
(1) Phosphoenolpyruvate + D-Erythrose 4-phosphate <=> 2-Dehydro-3-deoxy-D-arabino-heptonate 7-phosphate. Phosphoenolpyruvate + D-Erythrose 4-phosphate + H2O <=> 2-Dehydro-3-deoxy-D-arabino-heptonate 7-phosphate + Orthophosphate (R01826, EC 2.5.1.54). Catalysed by 3-deoxy-7-phosphoheptulonate synthase: AroA_(BS) (EGYY_24640).
(2) 2-Dehydro-3-deoxy-D-arabino-heptonate 7-phosphate <=> 3-Dehydroquinate. 2-Dehydro-3-deoxy-D-arabino-heptonate 7-phosphate <=> 3-Dehydroquinate + Orthophosphate (R03083, EC 4.2.3.4). Catalysed by 3-dehydroquinate synthase: AroB (EGYY_04700).
(3) 3-Dehydroquinate <=> 3-Dehydroshikimate. 3-Dehydroquinate <=> 3-Dehydroshikimate + H2O (R03084, EC 4.2.1.10). Catalysed by 3-dehydroquinate dehydratase II: AroQ (EGYY_04710).
(4) 3-Dehydroshikimate <=> Shikimate. Reaction R02413. No gene is listed for this step.
(5) Shikimate <=> Shikimate 3-phosphate. ATP + Shikimate <=> ADP + Shikimate 3-phosphate (R02412, EC 2.7.1.71). Catalysed by shikimate kinase: AroK (EGYY_04690), EGYY_27300.
(6) Shikimate 3-phosphate <=> 5-O-(1-Carboxyvinyl)-3-phosphoshikimate. Phosphoenolpyruvate + Shikimate 3-phosphate <=> Orthophosphate + 5-O-(1-Carboxyvinyl)-3-phosphoshikimate (R03460, EC 2.5.1.19). Catalysed by 3-phosphoshikimate 1-carboxyvinyltransferase: AroA (EGYY_17660).
(7) 5-O-(1-Carboxyvinyl)-3-phosphoshikimate <=> Chorismate. 5-O-(1-Carboxyvinyl)-3-phosphoshikimate <=> Chorismate + Orthophosphate (R01714, EC 4.2.3.5). Catalysed by chorismate synthase: AroC (EGYY_04680).

Ornithine-ammonia cycle (module M00978, partly present):
(1) Ammonia <=> L-Glutamine. ATP + L-Glutamate + Ammonia <=> ADP + Orthophosphate + L-Glutamine (R00253, EC 6.3.1.2). Catalysed by glutamine synthetase: EGYY_20170, EGYY_20230, EGYY_23680.
(2) L-Glutamine <=> Carbamoyl phosphate. 2 ATP + L-Glutamine + HCO3- + H2O <=> 2 ADP + Orthophosphate + L-Glutamate + Carbamoyl phosphate (R00575, EC 6.3.5.5). Catalysed by carbamoyl-phosphate synthase large subunit: CarB (EGYY_14680); carbamoyl-phosphate synthase small subunit: CarA (EGYY_14690).
(3) Carbamoyl phosphate <=> L-Citrulline. Carbamoyl phosphate + L-Ornithine <=> Orthophosphate + L-Citrulline (R01398, EC 2.1.3.3). Catalysed by ornithine carbamoyltransferase: EGYY_02300, ArgF (EGYY_18960).
(4) L-Citrulline <=> N-(L-Arginino)succinate. ATP + L-Citrulline + L-Aspartate <=> AMP + Diphosphate + N-(L-Arginino)succinate (R01954, EC 6.3.4.5). Catalysed by argininosuccinate synthase: ArgG (EGYY_08850).
(5) N-(L-Arginino)succinate <=> L-Arginine. N-(L-Arginino)succinate <=> Fumarate + L-Arginine (R01086, EC 4.3.2.1). Catalysed by argininosuccinate lyase: ArgH (EGYY_08860).
(6) L-Arginine <=> CO2 + Ammonia. Reaction R13308. No gene is listed for this step.

Phenylalanine biosynthesis, chorismate => phenylpyruvate => phenylalanine (module M00024, partly present):
(1) Chorismate <=> Prephenate (R01715, EC 5.4.99.5). Catalysed by chorismate mutase: PheA (EGYY_24650).
(2) Prephenate <=> Phenylpyruvate. Prephenate <=> Phenylpyruvate + H2O + CO2 (R01373, EC 4.2.1.51). Catalysed by prephenate dehydratase: EGYY_12320.
(3) Phenylpyruvate <=> L-Phenylalanine. L-Phenylalanine + 2-Oxoglutarate <=> Phenylpyruvate + L-Glutamate (R00694, EC 2.6.1.1, 2.6.1.9). Catalysed by histidinol-phosphate aminotransferase: HisC; aspartate aminotransferase: EGYY_02660.

C10-C20 isoprenoid biosynthesis, bacteria (module M00364, partly present):
(1) Dimethylallyl diphosphate + Isopentenyl diphosphate <=> Geranyl diphosphate. Dimethylallyl diphosphate + Isopentenyl diphosphate <=> Diphosphate + Geranyl diphosphate (R01658, EC 2.5.1.1). Catalysed by geranylgeranyl diphosphate synthase, type I: EGYY_22250.
(2) Geranyl diphosphate + Isopentenyl diphosphate <=> trans,trans-Farnesyl diphosphate. Geranyl diphosphate + Isopentenyl diphosphate <=> Diphosphate + trans,trans-Farnesyl diphosphate (R02003, EC 2.5.1.10). Catalysed by geranylgeranyl diphosphate synthase, type I: EGYY_22250.
(3) trans,trans-Farnesyl diphosphate + Isopentenyl diphosphate <=> Geranylgeranyl diphosphate. trans,trans-Farnesyl diphosphate + Isopentenyl diphosphate <=> Diphosphate + Geranylgeranyl diphosphate (R02061, EC 2.5.1.29). Catalysed by geranylgeranyl diphosphate synthase, type I: EGYY_22250.

Further reactions:
  trans,trans-Farnesyl diphosphate <=> Presqualene diphosphate. 2 trans,trans-Farnesyl diphosphate <=> Diphosphate + Presqualene diphosphate (R00702, EC 2.5.1.96). Catalysed by 4,4'-diapophytoene synthase: ERG9 (EGYY_04210).
  15-cis-Phytoene <=> all-trans-Phytofluene. 15-cis-Phytoene + Acceptor <=> all-trans-Phytofluene + Reduced acceptor (R09692, EC 1.3.99.28, 1.3.99.29, 1.3.99.31). Catalysed by phytoene desaturase: EGYY_04200.
  all-trans-Phytofluene <=> all-trans-zeta-Carotene. all-trans-Phytofluene + Acceptor <=> all-trans-zeta-Carotene + Reduced acceptor (R04787, EC 1.3.99.28, 1.3.99.29, 1.3.99.31). Catalysed by phytoene desaturase: EGYY_04200.
  all-trans-zeta-Carotene <=> all-trans-Neurosporene. all-trans-zeta-Carotene + Reduced acceptor + Oxygen <=> all-trans-Neurosporene + 2 H2O + Acceptor (R04798, EC 1.3.99.26, 1.3.99.28, 1.3.99.31). Catalysed by phytoene desaturase: EGYY_04200.
  all-trans-Neurosporene <=> Lycopene. all-trans-Neurosporene + Reduced acceptor + Oxygen <=> Lycopene + Acceptor + 2 H2O (R04800, EC 1.3.99.26, 1.3.99.31). Catalysed by phytoene desaturase: EGYY_04200.
  L-Glutamate <=> L-Glutamyl-tRNA(Glu). tRNA(Glu) + L-Glutamate + ATP <=> L-Glutamyl-tRNA(Glu) + Diphosphate + AMP (R05578, EC 6.1.1.17). Catalysed by glutamyl-tRNA synthetase: EGYY_12520, EGYY_13880.
  Protoporphyrin <=> Heme. Protoporphyrin + Fe2+ <=> Heme + 2 H+ (R00310, EC 4.98.1.1). Catalysed by protoporphyrin/coproporphyrin ferrochelatase: EGYY_14770.
  2-Phosphoglycolate <=> Glycolate. 2-Phosphoglycolate + H2O <=> Glycolate + Orthophosphate (R01334, EC 3.1.3.18). Catalysed by phosphoglycolate phosphatase: Gph (EGYY_29120).
  Hydrogen peroxide <=> Oxygen. 2 Hydrogen peroxide <=> Oxygen + 2 H2O (R00009, EC 1.11.1.6). Catalysed by catalase: KatE (EGYY_22190).
  Glyoxylate + L-Glutamate <=> 2-Oxoglutarate + Glycine. Glycine + 2-Oxoglutarate <=> Glyoxylate + L-Glutamate (R00372, EC 2.6.1.-). Catalysed by 2-aminoadipate transaminase: ARO8 (EGYY_28180).
  Glycine <=> L-Serine. 5,10-Methylenetetrahydrofolate + Glycine + H2O <=> Tetrahydrofolate + L-Serine (R00945, EC 2.1.2.1). Catalysed by glycine hydroxymethyltransferase: GlyA (EGYY_21080).
  Hydroxypyruvate <=> D-Glycerate. D-Glycerate + NAD+ <=> Hydroxypyruvate + NADH + H+ (R01388, EC 1.1.1.29). Catalysed by glycerate dehydrogenase: EGYY_02250.
  Riboflavin <=> FMN. ATP + Riboflavin <=> ADP + FMN (R00549, EC 2.7.1.26). Catalysed by riboflavin kinase / FMN adenylyltransferase: RibF (EGYY_12720).
  FMN <=> FAD. ATP + FMN <=> Diphosphate + FAD (R00161, EC 2.7.7.2). Catalysed by riboflavin kinase / FMN adenylyltransferase: RibF.
  2-Methoxy-6-all-trans-polyprenyl-1,4-benzoquinol <=> 5-Methoxy-2-methyl-3-(all-trans-polyprenyl)benzene-1,4-diol. S-Adenosyl-L-methionine + 2-Methoxy-6-all-trans-polyprenyl-1,4-benzoquinol <=> S-Adenosyl-L-homocysteine + 5-Methoxy-2-methyl-3-(all-trans-polyprenyl)benzene-1,4-diol (R09737, EC 2.1.1.201). Catalysed by demethylmenaquinone methyltransferase / 2-methoxy-6-polyprenyl-1,4-benzoquinol methylase: UbiE.
  Anthraniloyl-CoA <=> 2-Methylquinolin-4-ol. Anthraniloyl-CoA + 2 Malonyl-CoA <=> 2-Methylquinolin-4-ol + 3 CO2 + 3 CoA (R12049, EC 2.3.1.-). Catalysed by acyl carrier protein: AcpP (EGYY_01840), AcpP (EGYY_07740), AcpP (EGYY_19630).
  L-Methionine <=> S-Adenosyl-L-methionine. Orthophosphate + Diphosphate + S-Adenosyl-L-methionine <=> ATP + L-Methionine + H2O (R00177, EC 2.5.1.6). Catalysed by S-adenosylmethionine synthetase: MetK (EGYY_12560), MetK (EGYY_29210).
  Acetyl-CoA + Oxaloacetate <=> Citrate. Citrate + CoA <=> Acetyl-CoA + H2O + Oxaloacetate (R00351, EC 2.3.3.5). Catalysed by 2-methylcitrate synthase: GltA (EGYY_27620).
  Citrate <=> cis-Aconitate. Citrate <=> cis-Aconitate + H2O (R01325, EC 4.2.1.3). Catalysed by aconitate hydratase A / 2-methylisocitrate dehydratase: EGYY_04130.
  cis-Aconitate <=> Isocitrate. Isocitrate <=> cis-Aconitate + H2O (R01900, EC 4.2.1.3). Catalysed by aconitate hydratase A / 2-methylisocitrate dehydratase: EGYY_04130.
  L-Aspartate <=> beta-Alanine. L-Aspartate <=> beta-Alanine + CO2 (R00489, EC 4.1.1.15). Catalysed by glutamate decarboxylase: EGYY_01770.
  L-Arogenate <=> L-Phenylalanine. L-Arogenate <=> L-Phenylalanine + H2O + CO2 (R00691, EC 4.2.1.51). Catalysed by prephenate dehydratase: EGYY_12320.
